One subsystem of 1121333.3 (emmamglass/ProbioticsAndWomensHealth), a genome-scale metabolic model of Thomasclavelia saccharogumia DSM 17460: 4 reactions and 6 genes.
The model file names no subsystems; reactions are grouped by the subsystem or pathway that their identifiers have in BiGG, VMH, KEGG or MetaCyc, so a group may be only a fragment of its pathway.
The model names genes by KEGG entries, such as erm:EYR00_05310. These are probably homologs, not this organism's own genes.

reaction | equation | compartment | EC | gene rule | PMID
6-thioinosine 5'-monophosphate:NAD+ oxidoreductase | 6-Thioinosine 5'-monophosphate + H2O + NAD <=> 6-Thioxanthine 5'-monophosphate + NADH + H+ | cytosol | 1.1.1.205 | erm:EYR00_05310 | -
6-Thioxanthine 5'-Monophosphate:L-Glutamine Amido-Ligase (Amp-Forming) | 6-Thioxanthine 5'-monophosphate + H2O + ATP + L-Glutamine <=> 6-Thioguanosine monophosphate + PPi + AMP + L-Glutamate + 3 H+ | cytosol | 6.3.5.2 | chv:CHELV3228_0390 or erm:EYR00_08205 | -
5'-deoxy-5-fluorocytidine aminohydrolase | 5'-Deoxy-5-fluorocytidine + H2O + H+ <=> Doxifluridine + NH3 | cytosol | 3.5.4.5 | cso:CLS_14480 or erm:EYR00_10515 | -
ATP:5-fluorodeoxyuridine 5'-phosphotransferase | Floxuridine + ATP <=> 5-Fluorodeoxyuridine monophosphate + ADP + H+ | cytosol | 2.7.1.21 | erm:EYR00_01475 | -

Subsystem: Drug metabolism - other enzymes